One subsystem of Path2Models BMID000000140892, a genome-scale metabolic model of Streptococcus pneumoniae (strain 70585): 10 reactions and 10 genes.
The model assigns no subsystems; reactions are grouped by the KEGG pathway of their KEGG reaction, so a group may be only a fragment of its pathway. Arrows are two-way because the pipeline did not curate directions.

1. ATP:FMN adenylyltransferase, EC 2.7.7.2
   H(+) + ATP + flavin mononucleotide <=> diphosphate(3-) + FAD  (intracellular)
   Genes: SP70585_1181 or MetaCyc_GH4U_1153_MONOMER

2. GTP 7,8-8,9-dihydrolase (diphosphate-forming), EC 3.5.4.25
   3 H2O + GTP <=> 2 H(+) + diphosphate(3-) + formate + 2,5-diamino-4-hydroxy-6-(5-phosphonatoribosylamino)pyrimidine(3-)  (intracellular)
   Genes: SP70585_0239 or MetaCyc_GH4U_238_MONOMER

3. 2,5-Diamino-6-hydroxy-4-(5-phosphoribosylamino)-pyrimidine 2-aminohydrolase, EC 3.5.4.26
   H(+) + H2O + 2,5-diamino-4-hydroxy-6-(5-phosphonatoribosylamino)pyrimidine(3-) <=> NH4(+) + 5-amino-6-(5-phospho-D-ribosylamino)uracil  (intracellular)
   Genes: SP70585_0241 or MetaCyc_GH4U_240_MONOMER

4. 5-amino-6-(5-phosphoribitylamino)uracil:NADP+ 1'-oxidoreductase, EC 1.1.1.193
   H(+) + 5-amino-6-(5-phospho-D-ribosylamino)uracil + NADPH <=> 5-amino-6-(5-phospho-D-ribitylamino)uracil + NADP(+)  (intracellular)
   Genes: SP70585_0241 or MetaCyc_GH4U_240_MONOMER

5. R07280, EC 3.1.3.-
   5-amino-6-(D-ribitylamino)uracil + phosphate <=> 5-amino-6-(5-phospho-D-ribitylamino)uracil + H2O  (intracellular)

6. D-ribulose 5-phosphate formate-lyase (L-3,4-dihydroxybutan-2-one 4-phosphate-forming), EC 4.1.99.12
   H(+) + 1-deoxy-L-glycero-tetrulose 4-phosphate + formate <=> D-ribulose 5-phosphate(2-)  (intracellular)
   Genes: SP70585_0239 or MetaCyc_GH4U_238_MONOMER

7. ATP:riboflavin 5'-phosphotransferase, EC 2.7.1.26
   H(+) + flavin mononucleotide + ADP <=> riboflavin + ATP  (intracellular)
   Genes: SP70585_1181 or MetaCyc_GH4U_1153_MONOMER

8. 6,7-Dimethyl-8-(1-D-ribityl)lumazine:6,7-dimethyl-8-(1-D-ribityl)lumazine 2,3-butanediyltransferase, EC 2.5.1.9
   H(+) + riboflavin + 5-amino-6-(D-ribitylamino)uracil <=> H(+) + 2 6,7-dimethyl-8-(1-D-ribityl)lumazine  (intracellular)
   Genes: SP70585_0240 or MetaCyc_GH4U_239_MONOMER

9. 5-amino-6-(D-ribitylamino)uracil butanedionetransferase, EC 2.5.1.78, 2.5.1.9
   H(+) + 6,7-dimethyl-8-(1-D-ribityl)lumazine + 2 H2O + phosphate <=> H(+) + 1-deoxy-L-glycero-tetrulose 4-phosphate + 5-amino-6-(D-ribitylamino)uracil  (intracellular)
   Genes: SP70585_0238 or MetaCyc_GH4U_237_MONOMER

10. CTP:riboflavin 5'-phosphotransferase, EC 2.7.1.161
   H(+) + CDP + flavin mononucleotide <=> riboflavin + CTP(3-)  (intracellular)
   Genes: SP70585_1181

Genes: SP70585_0239, MetaCyc_GH4U_238_MONOMER, SP70585_1181, MetaCyc_GH4U_1153_MONOMER, SP70585_0241, MetaCyc_GH4U_240_MONOMER, SP70585_0238, MetaCyc_GH4U_237_MONOMER, SP70585_0240, MetaCyc_GH4U_239_MONOMER

Subsystem: Riboflavin metabolism